Transport in Caulobacter crescentus NA1000
Subsystem of EMBL GEMs Caulobacter crescentus NA1000, a genome-scale metabolic model of Caulobacter crescentus NA1000. It holds 55 reactions and 29 genes.
The model file names no subsystems; reactions are grouped by the subsystem or pathway that their identifiers have in BiGG, VMH, KEGG or MetaCyc, so a group may be only a fragment of its pathway.

1. 2 Phosphoglycolate transport inout via proton symport (2PGLYCt6)
   H+ [extracellular space] + 2-Phosphoglycolate [extracellular space] ⇌ 2-Phosphoglycolate [cytosol] + H+ [cytosol]

2. 4-hydroxy-L-threonine transport (4HTHRtex)
   4-Hydroxy-L-threonine [extracellular space] ⇌ 4-Hydroxy-L-threonine [periplasm]
   Genes: CCNA_02549

3. N-Acetyl-D-glucosamine transport via PEP:Pyr PTS (ACGApts)
   Phosphoenolpyruvate [cytosol] + N-Acetyl-D-glucosamine [extracellular space] → N-Acetyl-D-glucosamine 6-phosphate [cytosol] + Pyruvate [cytosol]
   Genes: CCNA_00241 and CCNA_00572 and ptsP

4. Acetoin transport via ABC system (ACTNabc)
   ATP [cytosol] + H2O [cytosol] + R Acetoin [extracellular space] → ADP [cytosol] + H+ [cytosol] + Phosphate [cytosol] + R Acetoin [cytosol]

5. Adenosine transport in via proton symport (ADNt2)
   Adenosine [extracellular space] + H+ [extracellular space] → Adenosine [cytosol] + H+ [cytosol]
   Genes: CCNA_02171

6. L asparagine reversible transport via proton symport (ASNt2r)
   L-Asparagine [extracellular space] + H+ [extracellular space] ⇌ L-Asparagine [cytosol] + H+ [cytosol]

7. L aspartate reversible transport via proton symport (ASPt2r)
   L-Aspartate [extracellular space] + H+ [extracellular space] ⇌ L-Aspartate [cytosol] + H+ [cytosol]
   Genes: CCNA_00264

8. Cadmium transport out via ABC system (CD2abc1), EC 3.6.3.46
   ATP [cytosol] + Cadmium [cytosol] + H2O [cytosol] → ADP [cytosol] + H+ [cytosol] + Phosphate [cytosol] + Cadmium [extracellular space]
   Genes: CCNA_02811

9. Cadminum transport out via antiport (CD2t4)
   Cadmium [cytosol] + H+ [extracellular space] + Potassium [extracellular space] → H+ [cytosol] + Potassium [cytosol] + Cadmium [extracellular space]
   Genes: czcD

10. Choline sulfate transport in via ABC system (CHOLSabc_1)
   ATP [cytosol] + H2O [cytosol] + Choline sulfate [extracellular space] → ADP [cytosol] + H+ [cytosol] + Phosphate [cytosol] + Choline sulfate [cytosol]

11. Citrate transport in via Mn complex (CITt11)
   Citrate [extracellular space] + H+ [extracellular space] + Mn2+ [extracellular space] → Citrate [cytosol] + H+ [cytosol] + Mn2+ [cytosol]

12. Citrate transport in via Ni complex (CITt12)
   Citrate [extracellular space] + H+ [extracellular space] + Nickel [extracellular space] → Citrate [cytosol] + H+ [cytosol] + Nickel [cytosol]

13. Cobalt (Co+2) transport via diffusion (extracellular to cytoplasm) (COBALTt5)
   Co2+ [cytosol] ⇌ Co2+ [extracellular space]
   Genes: CCNA_03285

14. Chromate transport out via proton antiport (CRO4t3)
   H+ [extracellular space] + Chromate [cytosol] → H+ [cytosol] + Chromate [extracellular space]
   Genes: CCNA_01153

15. Copper transport via ABC system (Cuabc), EC 3.6.3.4
   ATP [cytosol] + H2O [cytosol] + Cu2+ [extracellular space] → ADP [cytosol] + Cu2+ [cytosol] + H+ [cytosol] + Phosphate [cytosol]

16. Cytidine transport in via proton symport (CYTDt2)
   Cytidine [extracellular space] + H+ [extracellular space] → Cytidine [cytosol] + H+ [cytosol]
   Genes: CCNA_02171

17. Diacetyl transport out via proton antiport (DACTt3)
   H+ [extracellular space] + Diacetyl [cytosol] → H+ [cytosol] + Diacetyl [extracellular space]

18. Dextrin transport in via proton symport (DEXTRINt2)
   H+ [extracellular space] + Dextrin [extracellular space] → H+ [cytosol] + Dextrin [cytosol]

19. 1-deoxy-d-xyluose transport (DXYLUDtex)
   1-deoxy-D-xylulose [extracellular space] ⇌ 1-deoxy-D-xylulose [periplasm]
   Genes: CCNA_02549

20. Iron  III  dicitrate transport via ABC system (FEDCabc)
   ATP [cytosol] + H2O [cytosol] + 2 Citrate [extracellular space] + Fe3+ [extracellular space] → ADP [cytosol] + 2 Citrate [cytosol] + Fe3+ [cytosol] + H+ [cytosol] + Phosphate [cytosol]
   Genes: CCNA_03615

21. D-fructose transport via PEP:Pyr PTS (FRUpts)
   Phosphoenolpyruvate [cytosol] + D-Fructose [extracellular space] → D-Fructose 1-phosphate [cytosol] + Pyruvate [cytosol]
   Genes: CCNA_00241 and ptsP and CCNA_03710

22. D-fructose transport in via proton symport (periplasm) (FRUt3)
   D-Fructose [periplasm] + H+ [periplasm] → D-Fructose [cytosol] + H+ [cytosol]
   Genes: CCNA_00857

23. D-galactonate transport via proton symport, reversible (GALCTNt2r)
   D-Galactonate [extracellular space] + H+ [extracellular space] ⇌ D-Galactonate [cytosol] + H+ [cytosol]

24. D galactose transport in via proton symport (GALt2)
   D-Galactose [extracellular space] + H+ [extracellular space] → D-Galactose [cytosol] + H+ [cytosol]
   Genes: CCNA_01159

25. D-galacturonate transport via proton symport, reversible (GALURt2r)
   D-Galacturonate [extracellular space] + H+ [extracellular space] ⇌ D-Galacturonate [cytosol] + H+ [cytosol]
   Genes: CCNA_01039

26. D-gluconate transport via proton symport, reversible (GLCNt2r)
   D-Gluconate [extracellular space] + H+ [extracellular space] ⇌ D-Gluconate [cytosol] + H+ [cytosol]

27. D-glucuronate transport via proton symport, reversible (GLCURt2r)
   D-Glucuronate [extracellular space] + H+ [extracellular space] ⇌ D-Glucuronate [cytosol] + H+ [cytosol]
   Genes: CCNA_01039

28. Glucan transport via ATP transporter (GLUCAN2abc)
   ATP [cytosol] + H2O [cytosol] + Beta-1,3/1,4-glucan (Barley, n=6, Glc beta1->3,4 Glc) [extracellular space] → ADP [cytosol] + H+ [cytosol] + Phosphate [cytosol] + Beta-1,3/1,4-glucan (Barley, n=6, Glc beta1->3,4 Glc) [cytosol]

29. Glucan transport via ATP transporter (GLUCANabc)
   ATP [cytosol] + H2O [cytosol] + Beta-1,3/1,4-glucan (Barley, n=4, Glc beta1->3,4 Glc) [extracellular space] → ADP [cytosol] + H+ [cytosol] + Phosphate [cytosol] + Beta-1,3/1,4-glucan (Barley, n=4, Glc beta1->3,4 Glc) [cytosol]

30. L glutamate transport via proton symport  reversible (GLUt2r)
   L-Glutamate [extracellular space] + H+ [extracellular space] ⇌ L-Glutamate [cytosol] + H+ [cytosol]
   Genes: CCNA_00264 or CCNA_01161

31. Na+/glutamate symport (GLUt4)
   L-Glutamate [extracellular space] + Sodium [extracellular space] → L-Glutamate [cytosol] + Sodium [cytosol]
   Genes: CCNA_00264

32. Glycine betaine transport via proton symport, reversible (GLYBt2r)
   Glycine betaine [extracellular space] + H+ [extracellular space] ⇌ Glycine betaine [cytosol] + H+ [cytosol]

33. Hexadecanoate transport via proton symport (HDCAt2pp)
   H+ [periplasm] + Hexadecanoate (n-C16:0) [periplasm] → H+ [cytosol] + Hexadecanoate (n-C16:0) [cytosol]
   Genes: CCNA_02179

34. Mercury transport (HGt)
   Hg2+ [extracellular space] ⇌ Hg2+ [cytosol]

35. Ydroxyphenylacetate transport in via proton symporter (HPACt2r)
   H+ [extracellular space] + 4-Hydroxyphenylacetate [extracellular space] ⇌ H+ [cytosol] + 4-Hydroxyphenylacetate [cytosol]

36. Potassium ABC transporter (Kabc), EC 3.6.3.12
   ATP [cytosol] + H2O [cytosol] + Potassium [extracellular space] → ADP [cytosol] + H+ [cytosol] + Potassium [cytosol] + Phosphate [cytosol]
   Genes: CCNA_01663 and CCNA_01664 and CCNA_01665

37. Laminoribiose transport via ABC-transporter (LMN2abc)
   ATP [cytosol] + H2O [cytosol] + Laminaribiose [extracellular space] → ADP [cytosol] + H+ [cytosol] + Phosphate [cytosol] + Laminaribiose [cytosol]

38. L lysine transport out via proton antiport reversible (LYSt3r)
   L-Lysine [cytosol] + H+ [extracellular space] → H+ [cytosol] + L-Lysine [extracellular space]
   Genes: CCNA_00029

39. MALTHPabc
   ATP [cytosol] + H2O [cytosol] + Maltoheptaose [extracellular space] → ADP [cytosol] + H+ [cytosol] + Maltoheptaose [cytosol] + Phosphate [cytosol]

40. L-methionine transport via ABC system (METabc)
   ATP [cytosol] + H2O [cytosol] + L-Methionine [extracellular space] → ADP [cytosol] + H+ [cytosol] + L-Methionine [cytosol] + Phosphate [cytosol]
   Genes: CCNA_02747 and CCNA_02750 and CCNA_02751

41. L methionine S oxide transport via ABC system (METSabc)
   ATP [cytosol] + H2O [cytosol] + L Methionine S oxide [extracellular space] → ADP [cytosol] + H+ [cytosol] + Phosphate [cytosol] + L Methionine S oxide [cytosol]
   Genes: CCNA_02747 and CCNA_02750 and CCNA_02751

42. Magnesium transport in/out via permease (no H+) (MGt5)
   Magnesium [extracellular space] → Magnesium [cytosol]
   Genes: CCNA_02256 or CCNA_03285

43. Nitrate transport in via proton symport (NO3t2)
   H+ [extracellular space] + Nitrate [extracellular space] → H+ [cytosol] + Nitrate [cytosol]
   Genes: narK

44. Phosphate transport via ABC system (PIabc), EC 3.6.3.27
   ATP [cytosol] + H2O [cytosol] + Phosphate [extracellular space] → ADP [cytosol] + H+ [cytosol] + 2 Phosphate [cytosol]
   Genes: pstB

45. SKMt2
   H+ [extracellular space] + Shikimate [extracellular space] ⇌ H+ [cytosol] + Shikimate [cytosol]
   Genes: CCNA_01852

46. Spermidine transport via ABC system (SPMDabc), EC 3.6.3.31
   ATP [cytosol] + H2O [cytosol] + Spermidine [extracellular space] → ADP [cytosol] + H+ [cytosol] + Phosphate [cytosol] + Spermidine [cytosol]

47. Sulfur diffusion (St)
   Sulfur [extracellular space] ⇌ Sulfur [cytosol]
   Genes: none (spontaneous)

48. Tartrate/succinate antiporter (TARTRt7)
   Succinate [cytosol] + L-tartrate [extracellular space] ⇌ L-tartrate [cytosol] + Succinate [extracellular space]
   Genes: CCNA_02439

49. Thymidine transport in via proton symport (THMDt2)
   H+ [extracellular space] + Thymidine [extracellular space] → H+ [cytosol] + Thymidine [cytosol]
   Genes: CCNA_02171

50. Trehalose transport via PEP:Pyr PTS (TREpts), EC 2.7.1.69
   Phosphoenolpyruvate [cytosol] + Trehalose [extracellular space] → Pyruvate [cytosol] + Alpha,alpha'-Trehalose 6-phosphate [cytosol]

51. Xylotriose ABC transport (XYL3abc)
   ATP [cytosol] + H2O [cytosol] + Xylotriose [extracellular space] → ADP [cytosol] + H+ [cytosol] + Phosphate [cytosol] + Xylotriose [cytosol]

52. Oligo-xylan ABC transport (XYLANabc)
   ATP [cytosol] + H2O [cytosol] + Xylan (4 backbone units, 1 glcur side chain) [extracellular space] → ADP [cytosol] + H+ [cytosol] + Phosphate [cytosol] + Xylan (4 backbone units, 1 glcur side chain) [cytosol]

53. Xylobiose ABC transport (XYLBabc)
   ATP [cytosol] + H2O [cytosol] + Xylobiose [extracellular space] → ADP [cytosol] + H+ [cytosol] + Phosphate [cytosol] + Xylobiose [cytosol]

54. Citrate transport in via Zn complex (CITt15)
   Citrate [extracellular space] + H+ [extracellular space] + Zinc [extracellular space] → Citrate [cytosol] + H+ [cytosol] + Zinc [cytosol]

55. Zinc transport out via antiport (ZN2t4)
   Zinc [cytosol] + H+ [extracellular space] + Potassium [extracellular space] → H+ [cytosol] + Potassium [cytosol] + Zinc [extracellular space]
   Genes: czcD